Results_151006_Anaerobic_0.25_iMM904_NADcorrected_1127_FTHFLm_Rintala_Anaerobic (tlawrence3/Tasmanian-Devil): Cholesterol metabolism
Organism: Saccharomyces cerevisiae S288C
4 reactions and 5 genes.
The model file names no subsystems; reactions are grouped by the subsystem or pathway that their identifiers have in BiGG, VMH, KEGG or MetaCyc, so a group may be only a fragment of its pathway.

1. Farnesyltranstransferase, EC 2.5.1.29
   Farnesyl_diphosphate + Isopentenyl_diphosphate → Geranylgeranyl_diphosphate + Diphosphate  (cytosol)
   Genes: BTS1

2. Hydroxymethylglutaryl CoA synthase, EC 2.3.3.10
   Coenzyme_A + H + Hydroxymethylglutaryl_CoA ⇌ Acetoacetyl_CoA + Acetyl_CoA + H2O  (cytosol)
   Genes: ERG13

3. Cytochrome P450 lanosterol 14 alpha demethylase  NADP
   2 H + Lanosterol + 3 Nicotinamide adenine dinucleotide phosphate reduced + 3 O2 → 4 4 dimethylcholesta 8 14 24 trienol + Formate + 4 H2O + 3 NADP+  (cytosol)
   Genes: ERG11 and NCP1

4. Squalene epoxidase  endoplasmic reticular  NADP, EC 1.14.13.132, 1.14.14.17, 1.14.99.7
   H + Nicotinamide adenine dinucleotide phosphate reduced + O2 + Squalene → S Squalene 2 3 epoxide + H2O + NADP+  (endoplasmic reticulum)
   Genes: ERG1 and NCP1